Cardiolipin Biosynthesis CL(i-12:0/i-19:0/i-12:0/a-17:0) (SMP0053435, PW054343)

Organism: Homo sapiens
Category: Disease

Summary:
Cardiolipin (CL) is an important component of the inner mitochondrial membrane where it constitutes about 20% of the total lipid composition. It is essential for the optimal function of numerous enzymes that are involved in mitochondrial energy metabolism. (Wikipedia) Cardiolipin biosynthesis occurs mainly in the mitochondria, but there also exists an alternative synthesis route for CDP-diacylglycerol that takes place in the endoplasmic reticulum. This second route may supplement this pathway. All membrane-localized enzymes are coloured dark green in the image. First, dihydroxyacetone phosphate (or glycerone phosphate) from glycolysis is used by the cytosolic enzyme glycerol-3-phosphate dehydrogenase [NAD(+)] to synthesize sn-glycerol 3-phosphate. Second, the mitochondrial outer membrane enzyme glycerol-3-phosphate acyltransferase esterifies an acyl-group to the sn-1 position of sn-glycerol 3-phosphate to form 1-acyl-sn-glycerol 3-phosphate (lysophosphatidic acid or LPA). Third, the enzyme 1-acyl-sn-glycerol-3-phosphate acyltransferase converts LPA into phosphatidic acid (PA or 1,2-diacyl-sn-glycerol 3-phosphate) by esterifying an acyl-group to the sn-2 position of the glycerol backbone. PA is then transferred to the inner mitochondrial membrane to continue cardiolipin synthesis. Fourth, magnesium-dependent phosphatidate cytidylyltransferase catalyzes the conversion of PA into CDP-diacylglycerol. Fifth, CDP-diacylglycerol--glycerol-3-phosphate 3-phosphatidyltransferase synthesizes phosphatidylglycerophosphate (PGP). Sixth, phosphatidylglycerophosphatase and protein-tyrosine phosphatase dephosphorylates PGP to form phosphatidylglycerol (PG). Last, cardiolipin synthase catalyzes the synthesis of cardiolipin by transferring a phosphatidyl group from a second CDP-diacylglycerol to PG. It requires a divalent metal cation cofactor. Newly synthesized cardiolipins undergo remodeling, a process carried out by the enzyme tafazzin. A mutated tafazzin gene disrupts this post-synthetic remodeling and causes Barth syndrome (BTHS), an X-linked human disease (PMID: 16973164). BTHS patients seem to lack acyl specificity and consequently, many potential cardiolipin species can exist (PMID: 16226238).

Reactions:
1. NADH + Dihydroxyacetone phosphate + Hydrogen Ion => NAD + Glycerol 3-phosphate; catalyst: Glycerol-3-phosphate dehydrogenase [NAD(+)], cytoplasmic (GPD1)
2. Isododecanoyl-CoA + Glycerol 3-phosphate => Coenzyme A + LPA(i-12:0/0:0); catalyst: Glycerol-3-phosphate acyltransferase 1, mitochondrial (GPAM)
3. LPA(i-12:0/0:0) + Isononadecanoyl-CoA => Coenzyme A + PA(i-12:0/i-19:0); catalyst: 1-acyl-sn-glycerol-3-phosphate acyltransferase epsilon (AGPAT5)
4. Cytidine triphosphate + PA(i-12:0/i-19:0) => CDP-DG(i-12:0/i-19:0) + Pyrophosphate; catalyst: Phosphatidate cytidylyltransferase 2 (CDS2); EC 2.7.7.41
5. CDP-DG(i-12:0/i-19:0) + Glycerol 3-phosphate => Cytidine monophosphate + PGP(i-12:0/i-19:0); catalyst: CDP-diacylglycerol--glycerol-3-phosphate 3-phosphatidyltransferase, mitochondrial (PGS1); EC 2.7.8.5
6. Water + PGP(i-12:0/i-19:0) => PG(i-12:0/i-19:0) + Phosphate; catalyst: Phosphatidylglycerophosphatase and protein-tyrosine phosphatase 1 (PTPMT1)
7. CDP-DG(i-12:0/a-17:0) + PG(i-12:0/i-19:0) => Cytidine monophosphate + CL(i-12:0/i-19:0/i-12:0/a-17:0); catalyst: Cardiolipin synthase (CRLS1)

Linked pathways:
Glycolysis via Dihydroxyacetone phosphate

Proteins:
Phosphatidate cytidylyltransferase 2 (CDS2, O95674); Cardiolipin synthase (CRLS1, Q9UJA2); CDP-diacylglycerol--glycerol-3-phosphate 3-phosphatidyltransferase, mitochondrial (PGS1, Q32NB8); Glycerol-3-phosphate acyltransferase 1, mitochondrial (GPAM, Q9HCL2); Glycerol-3-phosphate dehydrogenase [NAD(+)], cytoplasmic (GPD1, P21695); Phosphatidylglycerophosphatase and protein-tyrosine phosphatase 1 (PTPMT1, Q8WUK0); 1-acyl-sn-glycerol-3-phosphate acyltransferase epsilon (AGPAT5, Q9NUQ2)

Metabolites:
CDP-DG(i-12:0/a-17:0); CDP-DG(i-12:0/i-19:0); CL(i-12:0/i-19:0/i-12:0/a-17:0); Coenzyme A; Cytidine monophosphate; Cytidine triphosphate; Dihydroxyacetone phosphate; Glycerol 3-phosphate; Hydrogen Ion; Isododecanoyl-CoA; Isononadecanoyl-CoA; LPA(i-12:0/0:0); NAD; NADH; PA(i-12:0/i-19:0); PG(i-12:0/i-19:0); PGP(i-12:0/i-19:0); Phosphate; Pyrophosphate; Water

References:
PMID 16678169, PMID 21173190, PMID 22409430, PMID 18238778, PMID 16460752, PMID 24549054, PMID 7772607, PMID 14702039, PMID 17974005